Pyrimidine metabolism in an organism or community that the file does not name
Subsystem of 1352.14893 (emmamglass/ProbioticsAndWomensHealth), a genome-scale metabolic model of an organism or community that the file does not name. It holds 66 reactions and 56 genes.
The model file names no subsystems; reactions are grouped by the subsystem or pathway that their identifiers have in BiGG, VMH, KEGG or MetaCyc, so a group may be only a fragment of its pathway.
The model names genes by KEGG entries, such as lfa:LFA_0296. These are probably homologs, not this organism's own genes.

1. 3-Hydroxypropionate:Nadp+ Oxidoreductase, EC 1.1.1.-, 1.1.1.298
   Hydracrylic acid + NADP <=> 3-Oxopropanoate + NADPH + H+  (cytosol)
   Genes: lfa:LFA_0296

2. Cytidine-5'-Monophosphate Phosphoribohydrolase, EC 3.2.2.10
   CMP + H2O <=> Cytosine + alpha-D-Ribose 5-phosphate  (cytosol)
   Genes: pfz:AV641_14190

3. Cytidine:orthophosphate alpha-D-ribosyltransferase, EC 2.4.2.2
   Cytosine + Ribose 1-phosphate => Cytidine + Phosphate  (cytosol)
   Genes: efc:EFAU004_00077

4. Cytidine Deaminase, EC 3.5.4.5
   H2O + H+ + Cytidine <=> NH3 + Uridine  (cytosol)
   Genes: dau:Daud_2046 or efc:EFAU004_00079 or sagp:V193_04415

5. Uridine:Phosphate Alpha-D-Ribosyltransferase, EC 2.4.2.2, 2.4.2.3
   Uridine + Phosphate <=> Uracil + Ribose 1-phosphate  (cytosol)
   Genes: efc:EFAU004_00077

6. deoxyuridine:orthophosphate 2-deoxy-D-ribosyltransferase, EC 2.4.2.1, 2.4.2.23, 2.4.2.3
   Deoxyuridine + Phosphate <=> Uracil + deoxyribose-1-phosphate  (cytosol)
   Genes: efc:EFAU004_00077 or efc:EFAU004_00086 or efc:EFAU004_00085

7. UMP diphosphorylase, EC 2.4.2.9
   Uracil + PRPP => PPi + H+ + UMP  (cytosol)
   Genes: efc:EFAU004_00971 or efc:EFAU004_02297

8. Rxnqt-4150, EC 3.1.3.5
   UMP + H2O => Phosphate + Uridine  (cytosol)
   Genes: bmet:BMMGA3_14325 or pste:PSTEL_07250

9. ITP:uridine 5'-phosphotransferase, EC 2.7.1.48
   ITP + Uridine <=> H+ + IDP + UMP  (cytosol)
   Genes: efc:EFAU004_00209

10. ITP:cytidine 5'-phosphotransferase, EC 2.7.1.48
   ITP + Cytidine <=> CMP + H+ + IDP  (cytosol)
   Genes: efc:EFAU004_00209

11. Ump Kinase, EC 2.7.4.14, 2.7.4.22, 2.7.4.4
   ATP + H+ + UMP <=> ADP + UDP  (cytosol)
   Genes: efm:M7W_1614 or efc:EFAU004_01726

12. dUTP:uridine 5'-phosphotransferase, EC 2.7.1.48
   Uridine + dUTP <=> H+ + UMP + dUDP  (cytosol)
   Genes: efc:EFAU004_00209

13. dGTP:uridine 5'-phosphotransferase, EC 2.7.1.48
   dGTP + Uridine <=> H+ + UMP + dGDP  (cytosol)
   Genes: efc:EFAU004_00209

14. GTP:uridine 5'-phosphotransferase, EC 2.7.1.48
   GTP + Uridine <=> GDP + H+ + UMP  (cytosol)
   Genes: efc:EFAU004_00209

15. UTP:uridine 5'-phosphotransferase, EC 2.7.1.48
   UTP + Uridine <=> UDP + H+ + UMP  (cytosol)
   Genes: efc:EFAU004_00209

16. dCTP:uridine 5'-phosphotransferase, EC 2.7.1.48
   Uridine + dCTP <=> H+ + UMP + dCDP  (cytosol)
   Genes: efc:EFAU004_00209

17. dTTP:uridine 5'-phosphotransferase, EC 2.7.1.48
   Uridine + TTP <=> H+ + UMP + dTDP  (cytosol)
   Genes: efc:EFAU004_00209

18. ATP:uridine 5'-phosphotransferase, EC 2.7.1.48
   ATP + Uridine <=> ADP + H+ + UMP  (cytosol)
   Genes: efc:EFAU004_00209

19. dATP:uridine 5'-phosphotransferase, EC 2.7.1.48
   dATP + Uridine <=> H+ + UMP + dADP  (cytosol)
   Genes: efc:EFAU004_00209

20. dATP:cytidine 5'-phosphotransferase, EC 2.7.1.48
   dATP + Cytidine <=> CMP + H+ + dADP  (cytosol)
   Genes: efc:EFAU004_00209

21. Thymidylate Kinase, EC 2.7.4.12, 2.7.4.13, 2.7.4.9
   dTMP + ATP + H+ <=> dTDP + ADP  (cytosol)
   Genes: ace:Acel_1971 or efc:EFAU004_00713

22. Dtdp Phosphotransferase, EC 2.7.4.6
   ATP + dTDP <=> ADP + TTP  (cytosol)
   Genes: efc:EFAU004_00616

23. dTTP:cytidine 5'-phosphotransferase, EC 2.7.1.48
   TTP + Cytidine <=> CMP + H+ + dTDP  (cytosol)
   Genes: efc:EFAU004_00209

24. Cytidylate Kinase, EC 2.7.4.14, 2.7.4.25
   ATP + H+ + dCMP <=> dCDP + ADP  (cytosol)
   Genes: efm:M7W_1614

25. Dcdp Phosphotransferase, EC 2.7.4.6
   ATP + dCDP <=> dCTP + ADP  (cytosol)
   Genes: efc:EFAU004_00616

26. dCTP nucleotidohydrolase, EC 3.6.1.12, 3.6.1.65, 3.6.1.9
   dCTP + H2O => PPi + 2 H+ + dCMP  (cytosol)
   Genes: msx:AU14_02600

27. 5'-Nucleotidase (Dcmp), EC 3.1.3.-, 3.1.3.5
   dCMP + H2O => Phosphate + Deoxycytidine  (cytosol)
   Genes: bmet:BMMGA3_14325 or pste:PSTEL_07250 or marj:MARI_26670

28. Deoxycytidine aminohydrolase, EC 3.5.4.14, 3.5.4.5
   Deoxycytidine + H2O + H+ <=> NH3 + Deoxyuridine  (cytosol)
   Genes: dau:Daud_2046 or efc:EFAU004_00079 or sagp:V193_04415

29. ATP:deoxyuridine 5'-phosphotransferase, EC 2.7.1.21
   ATP + Deoxyuridine <=> ADP + H+ + dUMP  (cytosol)
   Genes: efau:EFAU085_02368

30. ATP:dUMP phosphotransferase, EC 2.7.4.4, 2.7.4.9
   dUMP + ATP + H+ <=> dUDP + ADP  (cytosol)
   Genes: ace:Acel_1971 or efc:EFAU004_00713

31. Dudp Phosphotransferase, EC 2.7.4.6
   ATP + dUDP <=> ADP + dUTP  (cytosol)
   Genes: efc:EFAU004_00616

32. Dutp Pyrophosphatase, EC 3.6.1.19, 3.6.1.23
   dUTP + H2O => PPi + 2 H+ + dUMP  (cytosol)
   Genes: gct:GC56T3_0826 or ntr:B0W44_04475 or efc:EFAU004_02660 or htq:FRZ44_51300 or hadh:FRZ61_49710

33. 5'-Nucleotidase (Dump), EC 3.1.3.5
   H2O + dUMP => Phosphate + Deoxyuridine  (cytosol)
   Genes: bmet:BMMGA3_14325 or pste:PSTEL_07250 or marj:MARI_26670

34. 5,10-Methylenetetrahydrofolate:dUMP C-methyltransferase, EC 2.1.1.45
   5-10-Methylenetetrahydrofolate + dUMP => dTMP + Dihydrofolate  (cytosol)
   Genes: efc:EFAU004_01194

35. 5'-nucleotidase (dTMP), EC 3.1.3.35, 3.1.3.5
   H2O + dTMP => Phosphate + Thymidine  (cytosol)
   Genes: bmet:BMMGA3_14325 or pste:PSTEL_07250 or marj:MARI_26670

36. Thymidine:Phosphate Deoxy-Alpha-D-Ribosyltransferase, EC 2.4.2.2, 2.4.2.4
   Thymidine + Phosphate <=> deoxyribose-1-phosphate + Thymine  (cytosol)
   Genes: efc:EFAU004_00077

37. 5-Methylcytosine aminohydrolase, EC 3.5.4.1
   5-Methylcytosine + H2O + H+ <=> Thymine + NH3  (cytosol)
   Genes: sfa:Sfla_2548

38. ATP:thymidine 5'-phosphotransferase, EC 2.7.1.21
   Thymidine + ATP <=> dTMP + ADP + H+  (cytosol)
   Genes: efau:EFAU085_02368

39. Dcmp Aminohydrolase, EC 3.5.4.12
   H2O + H+ + dCMP <=> NH3 + dUMP  (cytosol)
   Genes: efc:EFAU004_01074

40. dUTP:cytidine 5'-phosphotransferase, EC 2.7.1.48
   dUTP + Cytidine <=> CMP + H+ + dUDP  (cytosol)
   Genes: efc:EFAU004_00209

41. 2'-Deoxyuridine 5'-diphosphate:oxidized-thioredoxin, EC 1.17.4.1
   UDP + trdrd <=> H2O + dUDP + trdox  (cytosol)
   Genes: abi:Aboo_1160 or efc:EFAU004_02441 or jpo:G7058_09485 or efau:EFAU085_02521

42. Thioredoxin Reductase (Nadph), EC 1.6.4.5, 1.8.1.9
   trdox + NADPH + H+ <=> trdrd + NADP  (cytosol)
   Genes: emt:CPZ25_015905 or efc:EFAU004_02003 or tfa:BW733_11380 or taci:TDSAC_0959 or tum:CBW65_01530 or ncb:C0V82_10055 or sphz:E3D81_00260

43. 2'-Deoxycytidine diphosphate:oxidized-thioredoxin 2'-oxidoreductase, EC 1.17.4.1
   CDP + trdrd <=> H2O + dCDP + trdox  (cytosol)
   Genes: abi:Aboo_1160 or efc:EFAU004_02441 or jpo:G7058_09485 or efau:EFAU085_02521

44. dCDP nucleotidohydrolase, EC 3.6.1.12, 3.6.1.6
   H2O + dCDP => Phosphate + 2 H+ + dCMP  (cytosol)
   Genes: msx:AU14_02600

45. dCTP:cytidine 5'-phosphotransferase, EC 2.7.1.48
   dCTP + Cytidine <=> CMP + H+ + dCDP  (cytosol)
   Genes: efc:EFAU004_00209

46. dGTP:cytidine 5'-phosphotransferase, EC 2.7.1.48
   dGTP + Cytidine <=> CMP + H+ + dGDP  (cytosol)
   Genes: efc:EFAU004_00209

47. UTP:cytidine 5'-phosphotransferase, EC 2.7.1.48
   UTP + Cytidine <=> UDP + CMP + H+  (cytosol)
   Genes: efc:EFAU004_00209

48. ATP:cytidine 5'-phosphotransferase, EC 2.7.1.-, 2.7.1.213, 2.7.1.48
   ATP + Cytidine <=> ADP + CMP + H+  (cytosol)
   Genes: efc:EFAU004_00209

49. GTP:cytidine 5'-phosphotransferase, EC 2.7.1.-, 2.7.1.48
   GTP + Cytidine <=> GDP + CMP + H+  (cytosol)
   Genes: efc:EFAU004_00209

50. Cytosine aminohydrolase, EC 3.5.4.1
   H2O + H+ + Cytosine => NH3 + Uracil  (cytosol)
   Genes: sfa:Sfla_2548

51. Cytidine-5'-Monophosphate Phosphohydrolase, EC 3.1.3.5, 3.1.3.91
   H2O + CMP => Phosphate + Cytidine  (cytosol)
   Genes: bmet:BMMGA3_14325 or pste:PSTEL_07250

52. Cytidylate Kinase, EC 2.7.4.14, 2.7.4.25
   ATP + CMP + H+ <=> ADP + CDP  (cytosol)
   Genes: efm:M7W_1614

53. ATP:CDP phosphotransferase, EC 2.7.4.6
   ATP + CDP <=> ADP + CTP  (cytosol)
   Genes: efc:EFAU004_00616

54. ATP:UDP phosphotransferase, EC 2.7.4.6
   ATP + UDP <=> ADP + UTP  (cytosol)
   Genes: efc:EFAU004_00616

55. CTP synthase, EC 6.3.4.2
   L-Glutamine + H2O + ATP + UTP => ADP + Phosphate + L-Glutamate + CTP + 2 H+  (cytosol)
   Genes: efc:EFAU004_00694

56. Utp:Ammonia Ligase (Adp-Forming), EC 6.3.4.2
   ATP + NH3 + UTP => ADP + Phosphate + CTP + 2 H+  (cytosol)
   Genes: efc:EFAU004_00694

57. Atp:2'-Deoxy-5-Hydroxymethylcytidine-5'-Diphosphate Phosphotransferase, EC 2.7.4.6
   2'-Deoxy-5-hydroxymethylcytidine-5'-diphosphate + ATP <=> 2'-Deoxy-5-hydroxymethylcytidine-5'-triphosphate + ADP  (cytosol)
   Genes: efc:EFAU004_00616

58. (Z)-3-ureidoacrylate-peracid amidohydrolase, EC 3.5.1.-, 3.5.1.110
   (2Z)-3-(carbamoylamino)prop-2-eneperoxoic acid + H2O <=> (2Z)-3-aminoprop-2-eneperoxoic acid + H+ + Carbamate  (cytosol)
   Genes: aru:ASPU41_07755

59. Ureidoacrylate Amidohydrolase, EC 3.5.1.110
   (2Z)-3-(carbamoylamino)prop-2-enoate + H2O => (2Z)-3-aminoprop-2-enoate + H+ + Carbamate  (cytosol)
   Genes: aru:ASPU41_07755

60. CARBPSYN-RXN, EC 6.3.5.5
   H2O + 2 ATP + L-Glutamine + H2CO3 => 2 ADP + Phosphate + L-Glutamate + 2 H+ + Carbamoylphosphate  (cytosol)
   Genes: haxi:HAALTHF_04080n or nfn:NFRAN_0026 or efc:EFAU004_00967 or efc:EFAU004_00966

61. ASPCARBTRANS-RXN, EC 2.1.3.2
   L-Aspartate + Carbamoylphosphate => Phosphate + H+ + N-Carbamoyl-L-aspartate  (cytosol)
   Genes: efc:EFAU004_00969

62. Dihydroorotase, EC 3.5.2.3
   N-Carbamoyl-L-aspartate + H+ <=> S-Dihydroorotate + H2O  (cytosol)
   Genes: efc:EFAU004_00968 or efu:HMPREF0351_11040

63. (S)-Dihydroorotate:Nad+ Oxidoreductase, EC 1.3.1.14, 1.3.3.2
   NAD + S-Dihydroorotate <=> Orotate + NADH + H+  (cytosol)
   Genes: efc:EFAU004_00964 or metc:MTCT_1105 or mwo:MWSIV6_1605 or tsu:Tresu_2513

64. OPRT, EC 2.4.2.10
   Orotidylic acid + PPi + H+ <=> PRPP + Orotate  (cytosol)
   Genes: efc:EFAU004_00962

65. Dihydroorotate Dehydrogenase (Ambiguous), EC 1.3.3.1, 1.3.98.1
   O2 + S-Dihydroorotate => H2O2 + Orotate  (cytosol)
   Genes: efc:EFAU004_00893

66. ODCase, EC 4.1.1.23
   H+ + Orotidylic acid => CO2 + UMP  (cytosol)
   Genes: efc:EFAU004_00963